Nitrogen metabolism in Methylococcus capsulatus str. Bath
Subsystem of KBase model GCF_000008325.1, a genome-scale metabolic model of Methylococcus capsulatus str. Bath. It holds 5 reactions and 12 genes.
The model file names no subsystems; reactions are grouped by the subsystem or pathway that their identifiers have in BiGG, VMH, KEGG or MetaCyc, so a group may be only a fragment of its pathway.

1. nitrous-oxide:NAD+ oxidoreductase (rxn01806_c0), EC 1.7.1.14
   NADH + H+ + 2 NO <=> H2O + NAD + Nitrous oxide  (cytosol)
   Genes: MCA_RS11775 or MCA_RS11770

2. ammonium-hydroxide:NADP+ oxidoreductase (rxn00568_c0), EC 1.6.6.-, 1.7.1.15, 1.7.1.4
   3 NADH + 5 H+ + Nitrite => 2 H2O + 3 NAD + NH3  (cytosol)
   Genes: nirD [MCA_RS02935] and MCA_RS02930 and nirB [MCA_RS02940]

3. carbonate hydro-lyase (carbon-dioxide-forming) (rxn00102_c0), EC 4.2.1.1
   H+ + H2CO3 <=> H2O + CO2  (cytosol)
   Genes: MCA_RS07100 and MCA_RS04475 and MCA_RS15330 and MCA_RS08185

4. reduced ferredoxin:dinitrogen oxidoreductase (ATP-hydrolysing) (rxn06874_c0), EC 1.18.6.1
   16 H2O + 16 ATP + N2 + 8 Reducedferredoxin <=> 16 ADP + 16 Phosphate + 2 NH3 + 6 H+ + 8 Oxidizedferredoxin + H2  (cytosol)
   Genes: nifD [MCA_RS01135] or nifK [MCA_RS01140] or nifH [MCA_RS01130]

5. Nitrite reductase (NAD(P)H) (rxn00569_c0), EC 1.7.1.4
   3 NADPH + 5 H+ + Nitrite => 2 H2O + 3 NADP + NH3  (cytosol)
   Genes: nirB [MCA_RS02940] or nirD [MCA_RS02935]